phaeogem Ectocarpus sp6 SP: superpathway of nicotine biosynthesis
Organism: Ectocarpus
3 reactions and 6 genes.

- L-aspartate + dioxygen => H+ + 2-iminosuccinate + hydrogen peroxide in the cytosol. L-aspartate oxidase, encoded by Ecto_sp6_S_contig6_14709_1.
- 2-iminosuccinate + glycerone phosphate => quinolinate + 2 H2O + phosphate in the cytosol. quinolinate synthase, encoded by Ecto_sp6_S_contig42_12046_1.
- 5-phospho-α-D-ribose 1-diphosphate + quinolinate + 2 H+ => β-nicotinate D-ribonucleotide + diphosphate + CO2 in the cytosol. Nicotinate-nucleotide:pyrophosphate phosphoribosyltransferase, encoded by (Ecto_sp6_S_contig263_8068_1 and Ecto_sp6_S_contig3_8855_1) or (Ecto_sp6_S_contig3_8951_1) or (Ecto_sp6_S_contig49_13041_1).